AGORA2 Escherichia coli TW07945: Heme synthesis
Organism: Escherichia coli TW07945
9 reactions and 8 genes.

- Fe2+ + Protoporphyrin => 2 proton + Protoheme in the cytosol. Ferrochelatase, Cytosol, encoded by ECTW07945_RS21965.
- Farnesyl diphosphate + Water + Protoheme => Heme O + Diphosphate in the cytosol. Heme O synthase (EC 2.5.1.-), encoded by ECTW07945_RS22200.
- L-Glutamate 1-semialdehyde <=> 5-Amino-4-oxopentanoate in the cytosol. glutamate-1-semialdehyde aminotransferase (EC 5.4.3.8), encoded by ECTW07945_RS23595.
- 2 5-Amino-4-oxopentanoate => 2 Water + proton + Porphobilinogen in the cytosol. Porphobilinogen Synthase (EC 4.2.1.24), encoded by ECTW07945_RS22490.
- Water + 4 Porphobilinogen => Hydroxymethylbilane + 4 Ammonium in the cytosol. Hydroxymethylbilane Synthase (EC 2.5.1.61, 4.3.1.8), encoded by ECTW07945_RS02940.
- Hydroxymethylbilane => Water + Uroporphyrinogen III in the cytosol. Uroporphyrinogen-Iii Synthase (EC 4.2.1.75), encoded by ECTW07945_RS02945.
- 4 proton + Uroporphyrinogen III => 4 Carbon dioxide + Coproporphyrinogen III in the cytosol. Uroporphyrinogen Decarboxylase (Uroporphyrinogen Iii) (EC 4.1.1.37), encoded by ECTW07945_RS02010.
- Coproporphyrinogen III + 2 proton + O2 => 2 Carbon dioxide + 2 Water + Protoporphyrinogen IX in the cytosol. Coproporphyrinogen Oxidase (O2 Required) (EC 1.3.3.3), encoded by ECTW07945_RS09830.
- UroporphyrinogenI + 4 proton => 4 Carbon dioxide + Coproporphyrinogen I in the cytosol. uroporphyrinogen decarboxylase (uroporphyrinogen I) (EC 4.1.1.37), encoded by ECTW07945_RS02010.

Genes: ECTW07945_RS09830, ECTW07945_RS21965, ECTW07945_RS23595, ECTW07945_RS22200, ECTW07945_RS02940, ECTW07945_RS22490, ECTW07945_RS02945, ECTW07945_RS02010